Lactobacillus sp. HMSC08B12 (Tjmoutinho/Lactobacillus): One carbon pool by folate
Organism: Lactobacillus sp. HMSC08B12
10 reactions and 6 genes.
The model file names no subsystems; reactions are grouped by the subsystem or pathway that their identifiers have in BiGG, VMH, KEGG or MetaCyc, so a group may be only a fragment of its pathway.

1. 5,10-methylenetetrahydrofolate:NADP+ oxidoreductase (rxn00907_c), EC 1.5.1.5
   NADP + 5-10-Methylenetetrahydrofolate <=> NADPH + 5-10-Methenyltetrahydrofolate  (cytosol)
   Genes: 1581136_._3_._peg_._1673 and 1581136_._3_._peg_._1673

2. 5,10-Methenyltetrahydrofolate 5-hydrolase(decyclizing) (rxn01211_c), EC 3.5.4.9
   H2O + 5-10-Methenyltetrahydrofolate <=> H+ + 10-Formyltetrahydrofolate  (cytosol)
   Genes: 1581136_._3_._peg_._495 or (1581136_._3_._peg_._1673 and 1581136_._3_._peg_._1673)

3. Formate:tetrahydrofolate ligase (ADP-forming) (rxn00690_c), EC 6.3.4.3
   ATP + Formate + Tetrahydrofolate <=> ADP + Phosphate + 10-Formyltetrahydrofolate  (cytosol)
   Genes: 1581136_._3_._peg_._495

4. rxn03005 (rxn03005_c), EC 2.1.2.2
   2 H+ + Tetrahydrofolate + N-Formyl-GAR <=> H2O + 5-10-Methenyltetrahydrofolate + GAR  (cytosol)
   Genes: 1581136_._3_._peg_._1660

5. S-Aminomethyldihydrolipoylprotein:(6S)-tetrahydrofolate aminomethyltransferase (ammonia-forming) (rxn01652_c), EC 2.1.2.10
   H2O + 5-10-Methenyltetrahydrofolate <=> H+ + 5-Formyltetrahydrofolate  (cytosol)
   Genes: 1581136_._3_._peg_._1660

6. 5-Formyltetrahydrofolate:L-glutamate N-formiminotransferase (rxn02283_c), EC 2.1.2.5
   L-Glutamate + 5-Formyltetrahydrofolate <=> H+ + Tetrahydrofolate + N-Formyl-L-glutamate  (cytosol)
   Genes: 1581136_._3_._peg_._1686

7. 5,6,7,8-Tetrahydrofolate:NADP+ oxidoreductase (rxn00686_c), EC 1.5.1.3
   NADP + Tetrahydrofolate <=> NADPH + H+ + Dihydrofolate  (cytosol)
   Genes: 1581136_._3_._peg_._1197

8. Dihydrofolate:NADP+ oxidoreductase (rxn01602_c), EC 1.5.1.3
   NADP + Dihydrofolate <=> NADPH + H+ + Folate  (cytosol)
   Genes: 1581136_._3_._peg_._1197

9. 5-Formyltetrahydrofolate cyclo-ligase (ADP-forming) (rxn01653_c), EC 6.3.3.2
   ATP + 5-Formyltetrahydrofolate => ADP + Phosphate + 5-10-Methenyltetrahydrofolate  (cytosol)
   Genes: 1581136_._3_._peg_._861

10. 5-methyltetrahydrofolate:NADP+ oxidoreductase (rxn00910_c), EC 1.5.1.20
   NADPH + H+ + 5-10-Methylenetetrahydrofolate => NADP + 5-Methyltetrahydrofolate  (cytosol)

Genes: 1581136_._3_._peg_._1673, 1581136_._3_._peg_._1686, 1581136_._3_._peg_._495, 1581136_._3_._peg_._861, 1581136_._3_._peg_._1660, 1581136_._3_._peg_._1197